MetaCyc:S-adenosyl-L-methionine salvage II in Arabidopsis thaliana
Subsystem of Model Exported from COBRA Toolbox (emilpaulitz/PCM), a genome-scale metabolic model of Arabidopsis thaliana. It holds 3 reactions and 4 genes.

reaction | equation | compartment | EC | gene rule | PMID
R00192: S-adenosyl-L-homocysteine hydrolase | H2O, water + Adenosylhomocysteine -> Homocysteine + Adenosine | chloroplast | 3.13.2.1 | Potri.001G320500 or Potri.017G059400 | -
R04405: 5-Methyltetrahydropteroyltri-L-glutamate:L-homocysteine S-methyltransferase | Homocysteine + 5-Methyltetrahydropteroyltri-L-glutamate -> L-Methionine + Tetrahydropteroyltri-L-glutamate | chloroplast | 2.1.1.14 | - | -
R00177: ATP:L-methionine S-adenosyltransferase | H2O, water + Adenosine 5-triphosphate + L-Methionine -> Orthophosphate + Diphosphate, Pyrophosphate + S-Adenosylmethionine | chloroplast | 2.5.1.6 | GRMZM2G120302_T02.CDS or GRMZM2G120302_T01.CDS | -